Path2Models BMID000000140453: Novobiocin biosynthesis
Organism: Methanosarcina mazei (strain ATCC BAA-159 / DSM 3647 / Goe1 / Go1 / JCM 11833 / OCM 88)
2 reactions and 7 genes.
The model assigns no subsystems; reactions are grouped by the KEGG pathway of their KEGG reaction, so a group may be only a fragment of its pathway. Arrows are two-way because the pipeline did not curate directions.

1. L-tyrosine:2-oxoglutarate aminotransferase, EC 2.6.1.1, 2.6.1.5, 2.6.1.57, 2.6.1.9
   2-oxoglutarate + L-tyrosine zwitterion ⇌ 3-(4-hydroxyphenyl)pyruvate + L-glutamate  (intracellular)
   Genes: MM_RS01335 or MM_RS09350 or MM_RS12280 or hisC or cobD
   KEGG R00734

2. Prephenate:NAD+ oxidoreductase(decarboxylating), EC 1.3.1.12, 1.3.1.43, 1.3.1.52
   prephenate + NAD(+) ⇌ NADH(2-) + CO(2) + 3-(4-hydroxyphenyl)pyruvate  (intracellular)
   Genes: MM_RS06595 or MetaCyc_GCK2_1307_MONOMER
   KEGG R01728